A KEGG organism pathway
Organism: Limnohabitans sp. 103DPR2 (Prokaryotes > Bacteria > Betaproteobacteria > Limnohabitans)
The steps and any description are KEGG's general ones. This genome's genes are matched to them by orthology.

Reaction sequence 1
(1) Pyruvate => (S)-2-Acetolactate. (S)-2-Acetolactate + CO2 <=> 2 Pyruvate (R00226, EC 2.2.1.6). Catalysed by acetolactate synthase I/II/III large subunit: mdlC (L103DPR2_00961), ilvI_1 (L103DPR2_01562), ilvI_2 (L103DPR2_02014); acetolactate synthase I/III small subunit: ilvH (L103DPR2_01563).
(2) (S)-2-Acetolactate <=> 3-Hydroxy-3-methyl-2-oxobutanoic acid (R05071, EC 1.1.1.86). Catalysed by ketol-acid reductoisomerase: ilvC (L103DPR2_01564).
(3) 3-Hydroxy-3-methyl-2-oxobutanoic acid <=> (R)-2,3-Dihydroxy-3-methylbutanoate. (R)-2,3-Dihydroxy-3-methylbutanoate + NADP+ <=> 3-Hydroxy-3-methyl-2-oxobutanoic acid + NADPH + H+ (R04440, EC 1.1.1.86). Catalysed by ketol-acid reductoisomerase: ilvC.
Alternative to steps 2-3: (S)-2-Acetolactate => (R)-2,3-Dihydroxy-3-methylbutanoate. (R)-2,3-Dihydroxy-3-methylbutanoate + NADP+ <=> (S)-2-Acetolactate + NADPH + H+ (R04439, EC 1.1.1.86). Catalysed by ketol-acid reductoisomerase: ilvC.
(4) (R)-2,3-Dihydroxy-3-methylbutanoate => 3-Methyl-2-oxobutanoic acid. (R)-2,3-Dihydroxy-3-methylbutanoate <=> 3-Methyl-2-oxobutanoic acid + H2O (R04441, EC 4.2.1.9). Catalysed by dihydroxy-acid dehydratase: ilvD (L103DPR2_02111).
(5) 3-Methyl-2-oxobutanoic acid => L-Valine. L-Valine + 2-Oxoglutarate <=> 3-Methyl-2-oxobutanoic acid + L-Glutamate (R01214, EC 2.6.1.42). Catalysed by branched-chain amino acid aminotransferase: ilvE (L103DPR2_00419).
(6) New starting compound: 2-Oxobutanoate => (S)-2-Aceto-2-hydroxybutanoate. Pyruvate + 2-Oxobutanoate <=> (S)-2-Aceto-2-hydroxybutanoate + CO2 (R08648, EC 2.2.1.6). Catalysed by acetolactate synthase I/II/III large subunit: mdlC, ilvI_1, ilvI_2; acetolactate synthase I/III small subunit: ilvH.
(7) (S)-2-Aceto-2-hydroxybutanoate <=> (R)-3-Hydroxy-3-methyl-2-oxopentanoate (R05069, EC 1.1.1.86). Catalysed by ketol-acid reductoisomerase: ilvC.
(8) (R)-3-Hydroxy-3-methyl-2-oxopentanoate <=> (R)-2,3-Dihydroxy-3-methylpentanoate. (R)-2,3-Dihydroxy-3-methylpentanoate + NADP+ <=> (R)-3-Hydroxy-3-methyl-2-oxopentanoate + NADPH + H+ (R05068, EC 1.1.1.86). Catalysed by ketol-acid reductoisomerase: ilvC.
(9) (R)-2,3-Dihydroxy-3-methylpentanoate => (S)-3-Methyl-2-oxopentanoic acid. (R)-2,3-Dihydroxy-3-methylpentanoate <=> (S)-3-Methyl-2-oxopentanoic acid + H2O (R05070, EC 4.2.1.9). Catalysed by dihydroxy-acid dehydratase: ilvD.
(10) (S)-3-Methyl-2-oxopentanoic acid => L-Isoleucine. L-Isoleucine + 2-Oxoglutarate <=> (S)-3-Methyl-2-oxopentanoic acid + L-Glutamate (R02199, EC 2.6.1.42). Catalysed by branched-chain amino acid aminotransferase: ilvE.

Reaction sequence 2
(1) 3-Methyl-2-oxobutanoic acid + Acetyl-CoA => alpha-Isopropylmalate. alpha-Isopropylmalate + CoA <=> Acetyl-CoA + 3-Methyl-2-oxobutanoic acid + H2O (R01213, EC 2.3.3.13). Catalysed by 2-isopropylmalate synthase: leuA (L103DPR2_01566).
(2) alpha-Isopropylmalate <=> (2R,3S)-3-Isopropylmalate. alpha-Isopropylmalate <=> 2-Isopropylmaleate + H2O (R03968, EC 4.2.1.33). Catalysed by 3-isopropylmalate/(R)-2-methylmalate dehydratase large subunit: dmdA_1 (L103DPR2_00117), leuC (L103DPR2_02406), dmdA_3 (L103DPR2_02710); 3-isopropylmalate/(R)-2-methylmalate dehydratase small subunit: dmdB (L103DPR2_00116), leuD (L103DPR2_02407), hacB (L103DPR2_02709). Then: (2R,3S)-3-Isopropylmalate <=> 2-Isopropylmaleate + H2O (R04001, EC 4.2.1.33). Catalysed by 3-isopropylmalate/(R)-2-methylmalate dehydratase large subunit: dmdA_1, leuC, dmdA_3; 3-isopropylmalate/(R)-2-methylmalate dehydratase small subunit: dmdB, leuD, hacB.
(3) (2R,3S)-3-Isopropylmalate => 4-Methyl-2-oxopentanoate. (2R,3S)-3-Isopropylmalate + NAD+ <=> (2S)-2-Isopropyl-3-oxosuccinate + NADH + H+ (R04426, EC 1.1.1.85). Catalysed by 3-isopropylmalate dehydrogenase: leuB (L103DPR2_02408). Then: 4-Methyl-2-oxopentanoate + CO2 <=> (2S)-2-Isopropyl-3-oxosuccinate (R01652). Non-enzymatic.

Reaction sequence 3 (genes listed for only part of it)
(1) Pyruvate => (R)-2-Methylmalate. Reaction R07399. No gene is listed for this step.
(2) (R)-2-Methylmalate => 2-Methylmaleate. (R)-2-Methylmalate <=> 2-Methylmaleate + H2O (R03896, EC 4.2.1.35). Catalysed by 3-isopropylmalate/(R)-2-methylmalate dehydratase large subunit: dmdA_1, leuC, dmdA_3; 3-isopropylmalate/(R)-2-methylmalate dehydratase small subunit: dmdB, leuD, hacB.
(3) 2-Methylmaleate => D-erythro-3-Methylmalate. 2-Methylmaleate + H2O <=> D-erythro-3-Methylmalate (R03898, EC 4.2.1.35). Catalysed by 3-isopropylmalate/(R)-2-methylmalate dehydratase large subunit: dmdA_1, leuC, dmdA_3; 3-isopropylmalate/(R)-2-methylmalate dehydratase small subunit: dmdB, leuD, hacB.
(4) D-erythro-3-Methylmalate => 2-Oxobutanoate. 2-Oxobutanoate + CO2 + NADH + H+ <=> D-erythro-3-Methylmalate + NAD+ (R00994, EC 1.1.1.85). Catalysed by 3-isopropylmalate dehydrogenase: leuB.

Further reactions
L-Threonine => 2-Oxobutanoate. L-Threonine <=> 2-Oxobutanoate + Ammonia (R00996, EC 4.3.1.19). Catalysed by threonine dehydratase: ilvA (L103DPR2_00662).
3-Methyl-2-oxobutanoic acid <=> L-Valine. L-Valine + Pyruvate <=> 3-Methyl-2-oxobutanoic acid + L-Alanine (R01215, EC 2.6.1.66). Catalysed by alanine-synthesizing transaminase: alaA (L103DPR2_02022).
L-Leucine <=> 4-Methyl-2-oxopentanoate. L-Leucine + 2-Oxoglutarate <=> 4-Methyl-2-oxopentanoate + L-Glutamate (R01090, EC 2.6.1.42). Catalysed by branched-chain amino acid aminotransferase: ilvE.

Other genes on the map
alsS (L103DPR2_00179): Acetolactate synthase

The pathway described above: Valine, leucine and isoleucine biosynthesis - Limnohabitans sp. 103DPR2
KEGG pathway lim00290
Class: Metabolism > Amino acid metabolism

Modules complete in this genome
Valine/isoleucine biosynthesis, pyruvate => valine / 2-oxobutanoate => isoleucine (M00019)
Isoleucine biosynthesis, threonine => 2-oxobutanoate => isoleucine (M00570)
Leucine biosynthesis, 2-oxoisovalerate => 2-oxoisocaproate (M00432)
